Microbial metabolism in diverse environments - Serpula lacrymans (part 1 of 2)
KEGG pathway sla01120
Organism: Serpula lacrymans (Eukaryotes > Fungi > Basidiomycetes > Agaricomycetes)
The steps and any description are KEGG's general ones. This genome's genes are matched to them by orthology.
Only part of this genome's gene assignments is listed here.
Class: Pathway map

[Pentose phosphate pathway, oxidative phase, glucose-6P => ribulose-5P (module M00006, complete in this genome)]
1. beta-D-Glucose 6-phosphate <=> D-Glucono-1,5-lactone 6-phosphate. beta-D-Glucose 6-phosphate + NADP+ <=> D-Glucono-1,5-lactone 6-phosphate + NADPH + H+ (R02736, EC 1.1.1.363, 1.1.1.49). Catalysed by glucose-6-phosphate 1-dehydrogenase: SERLADRAFT_461153. Alternatively: beta-D-Glucose 6-phosphate + NAD+ <=> D-Glucono-1,5-lactone 6-phosphate + NADH + H+ (R10907, EC 1.1.1.363). Catalysed by glucose-6-phosphate 1-dehydrogenase: SERLADRAFT_461153.
2. D-Glucono-1,5-lactone 6-phosphate <=> 6-Phospho-D-gluconate. D-Glucono-1,5-lactone 6-phosphate + H2O <=> 6-Phospho-D-gluconate (R02035, EC 3.1.1.31). Catalysed by 6-phosphogluconolactonase: SERLADRAFT_480250.
3. 6-Phospho-D-gluconate <=> D-Ribulose 5-phosphate. 6-Phospho-D-gluconate + NADP+ <=> D-Ribulose 5-phosphate + CO2 + NADPH + H+ (R01528, EC 1.1.1.44). Catalysed by 6-phosphogluconate dehydrogenase: SERLADRAFT_454717. Alternatively: 6-Phospho-D-gluconate + NAD+ <=> D-Ribulose 5-phosphate + CO2 + NADH + H+ (R10221, EC 1.1.1.343). Catalysed by 6-phosphogluconate dehydrogenase: SERLADRAFT_454717.

[Assimilatory sulfate reduction, sulfate => H2S (module M00176, complete in this genome)]
1. Sulfate <=> Adenylyl sulfate. ATP + Sulfate <=> Diphosphate + Adenylyl sulfate (R00529, EC 2.7.7.4). Catalysed by sulfate adenylyltransferase: SERLADRAFT_465027.
2. Adenylyl sulfate <=> 3'-Phosphoadenylyl sulfate. ATP + Adenylyl sulfate <=> ADP + 3'-Phosphoadenylyl sulfate (R00509, EC 2.7.1.25). Catalysed by adenylylsulfate kinase: SERLADRAFT_387508.
3. 3'-Phosphoadenylyl sulfate <=> Sulfite. Thioredoxin + 3'-Phosphoadenylyl sulfate <=> Thioredoxin disulfide + Sulfite + Adenosine 3',5'-bisphosphate (R02021, EC 1.8.4.8). Catalysed by phosphoadenosine phosphosulfate reductase: SERLADRAFT_383717.
4. Sulfite <=> Hydrogen sulfide. Hydrogen sulfide + 3 NADP+ + 3 H2O <=> Sulfite + 3 NADPH + 3 H+ (R00858, EC 1.8.1.2). Catalysed by sulfite reductase (NADPH) flavoprotein alpha-component: SERLADRAFT_446721; sulfite reductase (NADPH) hemoprotein beta-component: SERLADRAFT_440148.

[Assimilatory nitrate reduction, nitrate => ammonia (module M00531, complete in this genome)]
1. Nitrate <=> Nitrite. Nitrite + NAD+ + H2O <=> Nitrate + NADH + H+ (R00794, EC 1.7.1.1, 1.7.1.2). Catalysed by nitrate reductase (NAD(P)H): NR (SERLADRAFT_437856). Alternatively: Nitrite + NADP+ + H2O <=> Nitrate + NADPH + H+ (R00796, EC 1.7.1.2, 1.7.1.3). Catalysed by nitrate reductase (NAD(P)H): NR.
2. Nitrite <=> Ammonia. Ammonia + 3 NAD+ + 2 H2O <=> Nitrite + 3 NADH + 3 H+ (R00787, EC 1.7.1.4). Catalysed by nitrite reductase (NAD(P)H): NiR (SERLADRAFT_449021). Alternatively: Ammonia + 3 NADP+ + 2 H2O <=> Nitrite + 3 NADPH + 3 H+ (R00789, EC 1.7.1.4). Catalysed by nitrite reductase (NAD(P)H): NiR.

[Pentose phosphate pathway (Pentose phosphate cycle) (module M00004, partly present)]
1. beta-D-Glucose 6-phosphate <=> D-Glucono-1,5-lactone 6-phosphate. Reaction R02736 (SERLADRAFT_461153), as in step 1 of module M00006. Alternatively: Reaction R10907 (SERLADRAFT_461153), as in step 1 of module M00006.
2. D-Glucono-1,5-lactone 6-phosphate <=> 6-Phospho-D-gluconate. Reaction R02035 (SERLADRAFT_480250), as in step 2 of module M00006.
3. 6-Phospho-D-gluconate <=> D-Ribulose 5-phosphate. Reaction R01528 (SERLADRAFT_454717), as in step 3 of module M00006. Alternatively: Reaction R10221 (SERLADRAFT_454717), as in step 3 of module M00006.
4. D-Ribulose 5-phosphate <=> D-Xylulose 5-phosphate. Reaction R01529.
5. From the product of step 3: D-Ribulose 5-phosphate <=> D-Ribose 5-phosphate. D-Ribose 5-phosphate <=> D-Ribulose 5-phosphate (R01056, EC 5.3.1.6). Catalysed by ribose 5-phosphate isomerase A: SERLADRAFT_401193.
6. D-Ribose 5-phosphate + D-Xylulose 5-phosphate <=> Sedoheptulose 7-phosphate + D-Glyceraldehyde 3-phosphate. Sedoheptulose 7-phosphate + D-Glyceraldehyde 3-phosphate <=> D-Ribose 5-phosphate + D-Xylulose 5-phosphate (R01641, EC 2.2.1.1). Catalysed by transketolase: SERLADRAFT_357428.
7. Sedoheptulose 7-phosphate + D-Glyceraldehyde 3-phosphate <=> D-Erythrose 4-phosphate + D-Fructose 6-phosphate (R08575, EC 2.2.1.2). Catalysed by transaldolase: SERLADRAFT_358419, SERLADRAFT_433177.
8. D-Erythrose 4-phosphate + D-Xylulose 5-phosphate <=> D-Fructose 6-phosphate + D-Glyceraldehyde 3-phosphate. D-Fructose 6-phosphate + D-Glyceraldehyde 3-phosphate <=> D-Erythrose 4-phosphate + D-Xylulose 5-phosphate (R01067, EC 2.2.1.1). Catalysed by transketolase: SERLADRAFT_357428.
9. D-Fructose 6-phosphate <=> alpha-D-Glucose 6-phosphate. alpha-D-Glucose 6-phosphate <=> D-Fructose 6-phosphate (R13199, EC 5.3.1.9). Catalysed by glucose-6-phosphate isomerase: SERLADRAFT_377243.
10. alpha-D-Glucose 6-phosphate <=> beta-D-Glucose 6-phosphate (R02739, EC 5.1.3.15, 5.3.1.9). Catalysed by glucose-6-phosphate 1-epimerase: SERLADRAFT_456343; glucose-6-phosphate isomerase: SERLADRAFT_377243.

[Reductive pentose phosphate cycle (Calvin cycle) (module M00165, partly present)]
1. CO2 + D-Ribulose 1,5-bisphosphate <=> 3-Phospho-D-glycerate. Reaction R00024.
2. 3-Phospho-D-glycerate <=> 3-Phospho-D-glyceroyl phosphate. ATP + 3-Phospho-D-glycerate <=> ADP + 3-Phospho-D-glyceroyl phosphate (R01512, EC 2.7.2.3). Catalysed by phosphoglycerate kinase: SERLADRAFT_474052.
3. 3-Phospho-D-glyceroyl phosphate <=> D-Glyceraldehyde 3-phosphate. D-Glyceraldehyde 3-phosphate + Orthophosphate + NAD+ <=> 3-Phospho-D-glyceroyl phosphate + NADH + H+ (R01061, EC 1.2.1.12). Catalysed by glyceraldehyde 3-phosphate dehydrogenase (phosphorylating): SERLADRAFT_477980.
4. D-Glyceraldehyde 3-phosphate <=> Glycerone phosphate (R01015, EC 5.3.1.1). Catalysed by triosephosphate isomerase (TIM): SERLADRAFT_478706.
5. D-Glyceraldehyde 3-phosphate + Glycerone phosphate <=> D-Fructose 1,6-bisphosphate. D-Fructose 1,6-bisphosphate <=> Glycerone phosphate + D-Glyceraldehyde 3-phosphate (R01068, EC 4.1.2.13). Catalysed by fructose-bisphosphate aldolase, class I: SERLADRAFT_439223; fructose-bisphosphate aldolase, class II: SERLADRAFT_381350, SERLADRAFT_454436, SERLADRAFT_459706.
6. D-Fructose 1,6-bisphosphate <=> D-Fructose 6-phosphate. D-Fructose 1,6-bisphosphate + H2O <=> D-Fructose 6-phosphate + Orthophosphate (R00762, EC 3.1.3.11). Catalysed by fructose-1,6-bisphosphatase I: SERLADRAFT_480646.
7. D-Fructose 6-phosphate + D-Glyceraldehyde 3-phosphate <=> D-Erythrose 4-phosphate + D-Xylulose 5-phosphate. Reaction R01067 (SERLADRAFT_357428), as in step 8 of module M00004.
8. D-Erythrose 4-phosphate + Glycerone phosphate <=> Sedoheptulose 1,7-bisphosphate. Sedoheptulose 1,7-bisphosphate <=> Glycerone phosphate + D-Erythrose 4-phosphate (R01829, EC 4.1.2.13). Catalysed by fructose-bisphosphate aldolase, class I: SERLADRAFT_439223; fructose-bisphosphate aldolase, class II: SERLADRAFT_381350, SERLADRAFT_454436, SERLADRAFT_459706.
9. From the product of step 7: D-Erythrose 4-phosphate + D-Fructose 6-phosphate <=> Sedoheptulose 7-phosphate + D-Glyceraldehyde 3-phosphate. Reaction R08575 (SERLADRAFT_358419, SERLADRAFT_433177), as in step 7 of module M00004.
10. From the product of step 8: Sedoheptulose 1,7-bisphosphate <=> Sedoheptulose 7-phosphate. Reaction R01845.
11. Sedoheptulose 7-phosphate + D-Glyceraldehyde 3-phosphate <=> D-Ribose 5-phosphate + D-Xylulose 5-phosphate. Reaction R01641 (SERLADRAFT_357428), as in step 6 of module M00004.
12. D-Ribose 5-phosphate <=> D-Ribulose 5-phosphate. Reaction R01056 (SERLADRAFT_401193), as in step 5 of module M00004.
13. From the product of step 11: D-Xylulose 5-phosphate <=> D-Ribulose 5-phosphate. Reaction R01529.
14. D-Ribulose 5-phosphate <=> D-Ribulose 1,5-bisphosphate. Reaction R01523.

[C4-dicarboxylic acid cycle, phosphoenolpyruvate carboxykinase type (module M00170, partly present)]
1. Phosphoenolpyruvate <=> Oxaloacetate. Reaction R00345.
2. Oxaloacetate <=> L-Aspartate. L-Aspartate + 2-Oxoglutarate <=> Oxaloacetate + L-Glutamate (R00355, EC 2.6.1.1). Catalysed by aspartate aminotransferase, cytoplasmic: SERLADRAFT_475342; aspartate aminotransferase, mitochondrial: SERLADRAFT_449644.
3. L-Aspartate <=> Oxaloacetate. Reaction R00355 (SERLADRAFT_475342, SERLADRAFT_449644), as in step 2 of module M00170.
4. Oxaloacetate <=> Phosphoenolpyruvate. ATP + Oxaloacetate <=> ADP + Phosphoenolpyruvate + CO2 (R00341, EC 4.1.1.49). Catalysed by phosphoenolpyruvate carboxykinase (ATP): SERLADRAFT_355562.

[Further reactions]
  Acetyl-CoA <=> Malonyl-CoA. ATP + Acetyl-CoA + HCO3- <=> ADP + Orthophosphate + Malonyl-CoA (R00742, EC 6.4.1.2). Catalysed by acetyl-CoA carboxylase / biotin carboxylase 1: SERLADRAFT_452608.
  3-Hydroxypropionyl-CoA <=> Propenoyl-CoA. 3-Hydroxypropionyl-CoA <=> Propenoyl-CoA + H2O (R03045, EC 4.2.1.17). Catalysed by enoyl-CoA hydratase: SERLADRAFT_464970.
  Succinate <=> Fumarate. Quinone + Succinate <=> Hydroquinone + Fumarate (R02164, EC 1.3.5.1). Catalysed by succinate dehydrogenase (ubiquinone) flavoprotein subunit: SDH1 (SERLADRAFT_475471); succinate dehydrogenase (ubiquinone) iron-sulfur subunit: SDH2 (SERLADRAFT_478574); succinate dehydrogenase (ubiquinone) cytochrome b560 subunit: SDH3 (SERLADRAFT_370178); succinate dehydrogenase (ubiquinone) membrane anchor subunit: SDH4 (SERLADRAFT_471409).
  Fumarate <=> (S)-Malate. (S)-Malate <=> Fumarate + H2O (R01082, EC 4.2.1.2). Catalysed by fumarate hydratase, class II: SERLADRAFT_469035.
  Crotonoyl-CoA <=> (S)-3-Hydroxybutanoyl-CoA. (S)-3-Hydroxybutanoyl-CoA <=> Crotonoyl-CoA + H2O (R03026, EC 4.2.1.17). Catalysed by enoyl-CoA hydratase: SERLADRAFT_464970.
  Acetoacetyl-CoA <=> Acetyl-CoA. 2 Acetyl-CoA <=> CoA + Acetoacetyl-CoA (R00238, EC 2.3.1.9). Catalysed by acetyl-CoA C-acetyltransferase: SERLADRAFT_382229.
  Pyruvate <=> Oxaloacetate. ATP + Pyruvate + HCO3- <=> ADP + Orthophosphate + Oxaloacetate (R00344, EC 6.4.1.1). Catalysed by pyruvate carboxylase: SERLADRAFT_450999.
  Oxaloacetate <=> (S)-Malate. (S)-Malate + NAD+ <=> Oxaloacetate + NADH + H+ (R00342, EC 1.1.1.37). Catalysed by malate dehydrogenase: SERLADRAFT_364386, SERLADRAFT_477934.
  2-Oxoglutarate <=> Isocitrate. Isocitrate + NADP+ <=> 2-Oxoglutarate + CO2 + NADPH + H+ (R00267, EC 1.1.1.42). Catalysed by isocitrate dehydrogenase: SERLADRAFT_436697.
  Isocitrate <=> cis-Aconitate. Isocitrate <=> cis-Aconitate + H2O (R01900, EC 4.2.1.3). Catalysed by aconitate hydratase: SERLADRAFT_477698.
  cis-Aconitate <=> Citrate. Citrate <=> cis-Aconitate + H2O (R01325, EC 4.2.1.3). Catalysed by aconitate hydratase: SERLADRAFT_477698.
  Citrate <=> Acetyl-CoA. ATP + Citrate + CoA <=> ADP + Orthophosphate + Acetyl-CoA + Oxaloacetate (R00352, EC 2.3.3.8). Catalysed by ATP citrate (pro-S)-lyase: SERLADRAFT_444927.
  2-Oxoglutarate + Acetyl-CoA <=> (R)-2-Hydroxybutane-1,2,4-tricarboxylate. Acetyl-CoA + H2O + 2-Oxoglutarate <=> (R)-2-Hydroxybutane-1,2,4-tricarboxylate + CoA (R00271, EC 2.3.3.14). Catalysed by homocitrate synthase: SERLADRAFT_468311.
  (R)-2-Hydroxybutane-1,2,4-tricarboxylate <=> (Z)-But-1-ene-1,2,4-tricarboxylate. (R)-2-Hydroxybutane-1,2,4-tricarboxylate <=> (Z)-But-1-ene-1,2,4-tricarboxylate + H2O (R03444, EC 4.2.1.-). Catalysed by homoaconitase: SERLADRAFT_357088.
  (Z)-But-1-ene-1,2,4-tricarboxylate <=> Homoisocitrate. Homoisocitrate <=> (Z)-But-1-ene-1,2,4-tricarboxylate + H2O (R04371, EC 4.2.1.36). Catalysed by homoaconitate hydratase: SERLADRAFT_468242.
  Homoisocitrate <=> 2-Oxoadipate. Homoisocitrate + NAD+ <=> 2-Oxoadipate + CO2 + NADH + H+ (R01934, EC 1.1.1.87). Catalysed by homoisocitrate dehydrogenase: SERLADRAFT_460541.
  Oxaloacetate + Acetyl-CoA <=> Citrate. Citrate + CoA <=> Acetyl-CoA + H2O + Oxaloacetate (R00351, EC 2.3.3.1). Catalysed by citrate synthase: SERLADRAFT_349143, SERLADRAFT_468153, SERLADRAFT_475455.
  Isocitrate <=> Oxalosuccinate. Isocitrate + NADP+ <=> Oxalosuccinate + NADPH + H+ (R01899, EC 1.1.1.42). Catalysed by isocitrate dehydrogenase: SERLADRAFT_436697.
  Oxalosuccinate <=> 2-Oxoglutarate. Oxalosuccinate <=> 2-Oxoglutarate + CO2 (R00268, EC 1.1.1.42). Catalysed by isocitrate dehydrogenase: SERLADRAFT_436697.
  5-Oxopentanoate <=> Glutarate. 5-Oxopentanoate + NAD+ + H2O <=> Glutarate + NADH + H+ (R02401, EC 1.2.1.20). Catalysed by succinate-semialdehyde dehydrogenase / glutarate-semialdehyde dehydrogenase: SERLADRAFT_446937.
  Glutaryl-CoA <=> Crotonoyl-CoA. Glutaryl-CoA + Electron-transferring flavoprotein <=> Crotonoyl-CoA + Reduced electron-transferring flavoprotein + CO2 (R02488, EC 1.3.8.6). Catalysed by glutaryl-CoA dehydrogenase: SERLADRAFT_463568.
  Glycine <=> L-Serine. 5,10-Methylenetetrahydrofolate + Glycine + H2O <=> Tetrahydrofolate + L-Serine (R00945, EC 2.1.2.1). Catalysed by glycine hydroxymethyltransferase: SERLADRAFT_456710.
  L-Serine <=> Hydroxypyruvate. L-Serine + Glyoxylate <=> Hydroxypyruvate + Glycine (R00588, EC 2.6.1.45). Catalysed by alanine-glyoxylate transaminase / serine-glyoxylate transaminase / serine-pyruvate transaminase: SERLADRAFT_394828.
  Hydroxypyruvate <=> D-Glycerate. D-Glycerate + NAD+ <=> Hydroxypyruvate + NADH + H+ (R01388, EC 1.1.1.26, 1.1.1.81). Catalysed by glyoxylate reductase: SERLADRAFT_463053; glyoxylate/hydroxypyruvate reductase: SERLADRAFT_456660.
  2-Phospho-D-glycerate <=> Phosphoenolpyruvate. 2-Phospho-D-glycerate <=> Phosphoenolpyruvate + H2O (R00658, EC 4.2.1.11). Catalysed by enolase 1/2/3: eno2 (SERLADRAFT_480063).
  5-Carboxy-2-pentenoyl-CoA <=> (3S)-3-Hydroxyadipyl-CoA. 5-Carboxy-2-pentenoyl-CoA + H2O <=> (3S)-3-Hydroxyadipyl-CoA (R06942, EC 4.2.1.17). Catalysed by enoyl-CoA hydratase: SERLADRAFT_464970.
  (3S)-3-Hydroxyadipyl-CoA <=> 3-Oxoadipyl-CoA. (3S)-3-Hydroxyadipyl-CoA + NAD+ <=> 3-Oxoadipyl-CoA + NADH + H+ (R06941, EC 1.1.1.157). Catalysed by 3-hydroxybutyryl-CoA dehydrogenase: SERLADRAFT_463338.
  Pyruvate <=> L-Alanine. L-Alanine + 2-Oxoglutarate <=> Pyruvate + L-Glutamate (R00258, EC 2.6.1.2). Catalysed by alanine transaminase: SERLADRAFT_463910.
  Acetate <=> Acetyl phosphate. ATP + Acetate <=> ADP + Acetyl phosphate (R00315, EC 2.7.2.1). Catalysed by acetate kinase: SERLADRAFT_468508.
  Acetate <=> Acetyl-CoA. ATP + Acetate + CoA <=> AMP + Diphosphate + Acetyl-CoA (R00235, EC 6.2.1.1). Catalysed by acetyl-CoA synthetase: SERLADRAFT_364214.
  Formate + Tetrahydrofolate <=> 10-Formyltetrahydrofolate. Tetrahydrofolate + Formate + ATP <=> ADP + Orthophosphate + 10-Formyltetrahydrofolate (R00943, EC 6.3.4.3). Catalysed by methylenetetrahydrofolate dehydrogenase (NADP+) / methenyltetrahydrofolate cyclohydrolase / formyltetrahydrofolate synthetase: SERLADRAFT_454136.
  10-Formyltetrahydrofolate <=> 5,10-Methenyltetrahydrofolate. 5,10-Methenyltetrahydrofolate + H2O <=> 10-Formyltetrahydrofolate + H+ (R01655, EC 3.5.4.9). Catalysed by methylenetetrahydrofolate dehydrogenase (NADP+) / methenyltetrahydrofolate cyclohydrolase / formyltetrahydrofolate synthetase: SERLADRAFT_454136.
  5,10-Methenyltetrahydrofolate <=> 5,10-Methylenetetrahydrofolate. 5,10-Methylenetetrahydrofolate + NADP+ <=> 5,10-Methenyltetrahydrofolate + NADPH (R01220, EC 1.5.1.5). Catalysed by methylenetetrahydrofolate dehydrogenase (NADP+) / methenyltetrahydrofolate cyclohydrolase / formyltetrahydrofolate synthetase: SERLADRAFT_454136.
  (2R)-3-Sulfolactate <=> 3-Sulfopyruvate. (2R)-3-Sulfolactate + NAD+ <=> 3-Sulfopyruvate + NADH + H+ (R07136, EC 1.1.1.37). Catalysed by malate dehydrogenase: SERLADRAFT_364386, SERLADRAFT_477934.
  D-Galactonate <=> 2-Dehydro-3-deoxy-D-galactonate. D-Galactonate <=> 2-Dehydro-3-deoxy-D-galactonate + H2O (R03033, EC 4.2.1.6). Catalysed by galactonate dehydratase: SERLADRAFT_445594.
  L-Aspartate <=> 4-Phospho-L-aspartate. ATP + L-Aspartate <=> ADP + 4-Phospho-L-aspartate (R00480, EC 2.7.2.4). Catalysed by aspartate kinase: SERLADRAFT_359350.
  3-Oxopropanoate <=> Acetyl-CoA. 3-Oxopropanoate + CoA + NAD+ <=> Acetyl-CoA + CO2 + NADH + H+ (R00705, EC 1.2.1.18, 1.2.1.27). Catalysed by malonate-semialdehyde dehydrogenase (acetylating) / methylmalonate-semialdehyde dehydrogenase: SERLADRAFT_376211.
  3-Oxopropanoate <=> Acetyl-CoA. 3-Oxopropanoate + CoA + NADP+ <=> Acetyl-CoA + CO2 + NADPH + H+ (R00706, EC 1.2.1.18). Catalysed by malonate-semialdehyde dehydrogenase (acetylating) / methylmalonate-semialdehyde dehydrogenase: SERLADRAFT_376211.
  Glycerone <=> Glycerone phosphate. ATP + Glycerone <=> ADP + Glycerone phosphate (R01011, EC 2.7.1.29). Catalysed by triose/dihydroxyacetone kinase / FAD-AMP lyase (cyclizing): SERLADRAFT_357185.
  D-Fructose 6-phosphate <=> D-Fructose 1,6-bisphosphate. ATP + D-Fructose 6-phosphate <=> ADP + D-Fructose 1,6-bisphosphate (R00756, EC 2.7.1.11). Catalysed by 6-phosphofructokinase 1: SERLADRAFT_361445.
  (S)-Malate <=> Pyruvate + CO2. (S)-Malate + NADP+ <=> Pyruvate + CO2 + NADPH + H+ (R00216, EC 1.1.1.40). Catalysed by malate dehydrogenase (oxaloacetate-decarboxylating)(NADP+): SERLADRAFT_359663, SERLADRAFT_450272.
  2-Methylcitrate <=> (Z)-But-2-ene-1,2,3-tricarboxylate. 2-Methylcitrate <=> (Z)-But-2-ene-1,2,3-tricarboxylate + H2O (R04424, EC 4.2.1.79). Catalysed by 2-methylcitrate dehydratase: SERLADRAFT_414903.
  Acetaldehyde <=> Acetate. Acetaldehyde + NAD+ + H2O <=> Acetate + NADH + H+ (R00710, EC 1.2.1.3). Catalysed by aldehyde dehydrogenase (NAD+): SERLADRAFT_362195, SERLADRAFT_411430, SERLADRAFT_458233, SERLADRAFT_471246, SERLADRAFT_471507, SERLADRAFT_478478; aldehyde dehydrogenase family 7 member A1: SERLADRAFT_464165.
  Ethylene oxide <=> Ethylene glycol. Ethylene oxide + H2O <=> Ethylene glycol (R05842, EC 3.3.2.10). Catalysed by soluble epoxide hydrolase / lipid-phosphate phosphatase: SERLADRAFT_354546, SERLADRAFT_448219, SERLADRAFT_479064, SERLADRAFT_479070, SERLADRAFT_480679.
  Glycolate <=> Glyoxylate. Glycolate + NADP+ <=> Glyoxylate + NADPH + H+ (R00465, EC 1.1.1.79). Catalysed by glyoxylate/hydroxypyruvate reductase: SERLADRAFT_456660.
  Glycolate <=> Glyoxylate. Glycolate + NAD+ <=> Glyoxylate + NADH + H+ (R00717, EC 1.1.1.26). Catalysed by glyoxylate reductase: SERLADRAFT_463053.
  Succinate <=> Succinyl-CoA. ITP + Succinate + CoA <=> IDP + Orthophosphate + Succinyl-CoA (R00727, EC 6.2.1.4). Catalysed by succinyl-CoA synthetase alpha subunit: SERLADRAFT_455388; succinyl-CoA synthetase beta subunit: SERLADRAFT_454874.
  (S)-Malate <=> Glyoxylate. (S)-Malate + CoA <=> Acetyl-CoA + H2O + Glyoxylate (R00472, EC 2.3.3.9). Catalysed by malate synthase: SERLADRAFT_465320.
  Pyruvate <=> Phosphoenolpyruvate. ATP + Pyruvate <=> ADP + Phosphoenolpyruvate (R00200, EC 2.7.1.40). Catalysed by pyruvate kinase: SERLADRAFT_364683.
  Pyruvate <=> Acetyl-CoA. Pyruvate + CoA + NAD+ <=> Acetyl-CoA + CO2 + NADH + H+ (R00209, EC 1.2.1.104). Catalysed by pyruvate dehydrogenase E1 component subunit alpha: SERLADRAFT_399193; pyruvate dehydrogenase E1 component subunit beta: SERLADRAFT_346808; dihydrolipoyl dehydrogenase: SERLADRAFT_478491; pyruvate dehydrogenase E2 component (dihydrolipoyllysine-residue acetyltransferase): SERLADRAFT_458765.
  Pyruvate + Succinate semialdehyde <=> 2,4-Dihydroxyhept-2-enedioate. Succinate semialdehyde + Pyruvate <=> 2,4-Dihydroxyhept-2-enedioate (R01647, EC 4.1.2.52). Catalysed by 4-hydroxy-2-oxoheptanedioate aldolase: SERLADRAFT_456263.
  Succinate semialdehyde <=> Succinate. Succinate semialdehyde + NAD+ + H2O <=> Succinate + NADH + H+ (R00713, EC 1.2.1.16). Catalysed by succinate-semialdehyde dehydrogenase / glutarate-semialdehyde dehydrogenase: SERLADRAFT_446937.
  Succinate semialdehyde <=> Succinate. Succinate semialdehyde + NADP+ + H2O <=> Succinate + NADPH + H+ (R00714, EC 1.2.1.16, 1.2.1.79). Catalysed by succinate-semialdehyde dehydrogenase / glutarate-semialdehyde dehydrogenase: SERLADRAFT_446937.
  (S)-3-Hydroxybutanoyl-CoA <=> Acetoacetyl-CoA. (S)-3-Hydroxybutanoyl-CoA + NADP+ <=> Acetoacetyl-CoA + NADPH + H+ (R01976, EC 1.1.1.157). Catalysed by 3-hydroxybutyryl-CoA dehydrogenase: SERLADRAFT_463338.
  L-Glutamate <=> L-Glutamine. 2 L-Glutamate + NAD+ <=> L-Glutamine + 2-Oxoglutarate + NADH + H+ (R00093, EC 1.4.1.14). Catalysed by glutamate synthase (NADH): NADH-GOGAT (SERLADRAFT_357441).
